(S)-lactate fermentation to propanoate, acetate and hydrogen in an organism or community that the file does not name
Subsystem of MGYG000316747.gff (ParkinsonLab/ChickenGIT_modeling), a genome-scale metabolic model of an organism or community that the file does not name. It holds 6 reactions and 4 genes.

1. ATP:acetate phosphotransferase (rxn00225_c0), EC 2.7.2.1
   ATP + Acetate ⇌ ADP + Acetylphosphate  (cytosol)
   Genes: MGYG000316747_1_22958_24130
   KEGG R00315; MetaNetX MNXR95269

2. acetyl-CoA:phosphate acetyltransferase (rxn00173_c0), EC 2.3.1.8
   Phosphate + Acetyl-CoA ⇌ CoA + Acetylphosphate  (cytosol)
   Genes: MGYG000316747_1_21942_22928
   KEGG R00230; MetaNetX MNXR103319

3. (S)-Lactate:NAD+ oxidoreductase (rxn00499_c0), EC 1.1.1.27
   NAD + L-Lactate ⇌ Pyruvate + H+ + NADH  (cytosol)
   Genes: MGYG000316747_1_109266_110162
   KEGG R00703; MetaNetX MNXR101040

4. Acetyl-CoA:formate C-acetyltransferase (rxn00157_c0), EC 2.3.1.54
   Pyruvate + CoA → Acetyl-CoA + Formate  (cytosol)
   Genes: MGYG000316747_47_10502_8211
   KEGG R00212; MetaNetX MNXR102514

5. 3-Mercaptolactate:NAD+ oxidoreductase (rxn02228_c0), EC 1.1.1.27
   NAD + 3-Mercaptolactate ⇌ H+ + NADH + Mercaptopyruvate  (cytosol)
   Genes: MGYG000316747_1_109266_110162
   KEGG R03104; MetaNetX MNXR107949

6. propanoyl-CoA:formate C-propanoyltransferase (rxn04794_c0), EC 2.3.1.54
   CoA + 2-Oxobutyrate → Formate + Propionyl-CoA  (cytosol)
   Genes: MGYG000316747_47_10502_8211
   KEGG R06987; MetaNetX MNXR102135

Genes: MGYG000316747_47_10502_8211, MGYG000316747_1_21942_22928, MGYG000316747_1_22958_24130, MGYG000316747_1_109266_110162